AGORA2 Clostridium clostridioforme YL32: genome-scale metabolic model of Clostridium clostridioforme YL32 (version 2.01)
AGORA2 reconstructs the metabolism of human-associated microbes: drafts from KBase/ModelSEED refined with the DEMETER pipeline (Heinken et al. 2023, PMID 36658342).

The model has 1228 reactions, 1104 metabolites and 1282 genes. Metabolites by compartment: cytosol 971, extracellular space 133.

Subsystems (reactions, genes):
- Glycerophospholipid metabolism: 156, 32
- Transport, extracellular: 147, 296
- Exchange/demand reaction: 146, 121
- Fatty acid synthesis: 105, 33
- Nucleotide interconversion: 53, 66
- Glycolysis/gluconeogenesis: 32, 71
- Cell wall biosynthesis: 29, 23
- Vitamin B12 metabolism: 27, 18
- Valine, leucine, and isoleucine metabolism: 25, 26
- Starch and sucrose metabolism: 23, 25
- Pentose phosphate pathway: 23, 86
- NAD metabolism: 19, 18
- Arginine and proline metabolism: 18, 25
- Pyruvate metabolism: 18, 46
- Peptide metabolism: 18, 5
- Glycine, serine, alanine, and threonine metabolism: 18, 35
- Fructose and mannose metabolism: 17, 40
- Methionine and cysteine metabolism: 16, 29
- Pyrimidine catabolism: 16, 14
- Aminosugar metabolism: 15, 22
- Pentose and glucuronate interconversions: 14, 25
- Purine catabolism: 14, 41
- Terpenoid backbone biosynthesis: 14, 9
- Folate metabolism: 13, 13
- Ubiquinone and other terpenoid-quinone biosynthesis: 13, 2
- Pyrimidine synthesis: 12, 22
- Vitamin B6 metabolism: 11, 10
- Purine synthesis: 11, 12
- Phenylalanine metabolism: 11, 13
- Inositol phosphate metabolism: 10, 10
- Vitamin B2 metabolism: 10, 11
- Histidine metabolism: 10, 10
- Citric acid cycle: 10, 16
- Tryptophan metabolism: 9, 12
- Thiamine metabolism: 9, 13
- Fatty acid oxidation: 8, 16
- CoA synthesis: 8, 9
- Alanine and aspartate metabolism: 8, 14
- Reactions with no subsystem: 8, 13
- Glyoxylate and dicarboxylate metabolism: 8, 12
- Lysine metabolism: 7, 10
- Butanoate metabolism: 7, 10
- Urea cycle: 7, 12
- Ascorbate and aldarate metabolism: 6, 5
- Glutamate metabolism: 6, 15
- Galactose metabolism: 6, 21
- Plant polysaccharide degradation: 5, 10
- Tyrosine metabolism: 4, 10
- Propanoate metabolism: 4, 21
- Nucleotide salvage pathway: 4, 3
- Cholesterol metabolism: 4, 4
- Unassigned: 4, 9
- Heme synthesis: 3, 3
- Lipopolysaccharide biosynthesis: 3, 5
- Glutathione metabolism: 2, 5
- Biotin metabolism: 2, 5
- Others: 2, 1
- Nucleotide sugar metabolism: 2, 3
- Squalene and cholesterol synthesis: 2, 2
- Biosynthesis of siderophore group nonribosomal peptides: 2, 2
- Naphthalene degradation: 2, 5
- ROS detoxification: 2, 4
- Carbon fixation pathways in prokaryotes: 1, 1
- Methane metabolism: 1, 1
- Benzoate degradation: 1, 3
- tRNA Charging: 1, 1
- Miscellaneous: 1, 0
- Nitrogen metabolism: 1, 1
- Oxidative phosphorylation: 1, 2
- Lipoate metabolism: 1, 1
- Selenoamino acid metabolism: 1, 1
- Sulfur metabolism: 1, 3